Organism: Rattus norvegicus
Category: Metabolic

## Summary
A triglyceride (TG, triacylglycerol, TAG, or triacylglyceride) is an ester derived from glycerol and three fatty acids. Triglycerides are the main constituents of body fat in humans and other animals, as well as vegetable fat. They are also present in the blood to enable the bidirectional transference of adipose fat and blood glucose from the liver, and are a major component of human skin oils (Wikipedia). De novo biosynthesis of triglycerides is also known as the phosphatidic acid pathway, and it is mainly associated with the liver and adipose tissue. All membrane-localized enzymes are coloured dark green in the image. First, dihydroxyacetone phosphate (or glycerone phosphate) from glycolysis is used by the cytosolic enzyme glycerol-3-phosphate dehydrogenase [NAD(+)] to synthesize sn-glycerol 3-phosphate. Second, the mitochondrial outer membrane enzyme glycerol-3-phosphate acyltransferase esterifies an acyl-group to the sn-1 position of sn-glycerol 3-phosphate to form 1-acyl-sn-glycerol 3-phosphate (lysophosphatidic acid or LPA). The next three steps are localized to the endoplasmic reticulum membrane. The enzyme 1-acyl-sn-glycerol-3-phosphate acyltransferase converts LPA into phosphatidic acid (1,2-diacyl-sn-glycerol 3-phosphate) by esterifying an acyl-group to the sn-2 position of the glycerol backbone. Next, magnesium-dependent phosphatidate phosphatase catalyzes the conversion of phosphatidic acid into diacylglycerol. Last, the enzyme diacylglycerol O-acyltransferase synthesizes triacylglycerol from diacylglycerol and a fatty acyl-CoA.

## Steps
1. NADH + Dihydroxyacetone phosphate + Hydrogen Ion => NAD + Glycerol 3-phosphate; catalysed by Glycerol-3-phosphate dehydrogenase [NAD(+)], cytoplasmic (Gpd1l)
2. Octanoyl-CoA + Glycerol 3-phosphate => Coenzyme A + LPA(8:0/0:0); catalysed by Glycerol-3-phosphate acyltransferase 2, mitochondrial (Gpat2)
3. Transport: LPA(8:0/0:0) [Mitochondrial Outer Membrane] => LPA(8:0/0:0) [Endoplasmic Reticulum Membrane]
4. LPA(8:0/0:0) + Isododecanoyl-CoA => Coenzyme A + PA(8:0/i-12:0); catalysed by 1-acylglycerol-3-phosphate O-acyltransferase 1
5. Water + PA(8:0/i-12:0) => DG(8:0/i-12:0/0:0) + Phosphate; catalysed by Lipin 2
6. Isoheneicosanoyl-CoA + DG(8:0/i-12:0/0:0) => Coenzyme A + TG(8:0/i-12:0/i-21:0); catalysed by Diacylglycerol O-acyltransferase (Dgat1)

## Linked pathways
Glycolysis via Dihydroxyacetone phosphate

## Proteins
Glycerol-3-phosphate dehydrogenase [NAD(+)] (Gpd1l, D3ZAP9); Glycerol-3-phosphate acyltransferase 2, mitochondrial (Gpat2, D3ZI76); 1-acylglycerol-3-phosphate O-acyltransferase 1; Lipin 2; Diacylglycerol O-acyltransferase 1 (Dgat1, Q9ERM3)

## Metabolites
Coenzyme A; DG(8:0/i-12:0/0:0); Dihydroxyacetone phosphate; Glycerol 3-phosphate; Hydrogen Ion; Isododecanoyl-CoA; Isoheneicosanoyl-CoA; LPA(8:0/0:0); NAD; NADH; Octanoyl-CoA; PA(8:0/i-12:0); Phosphate; TG(8:0/i-12:0/i-21:0); Water

Pathway: De Novo Triacylglycerol Biosynthesis TG(8:0/i-12:0/i-21:0) (SMP0106591, PW107632)